Nucleotide Salvage Pathway in an organism or community that the file does not name
Subsystem of SRR9275515.asm1 (Gibbons-Lab/2021_microbiome_course_data), a genome-scale metabolic model of an organism or community that the file does not name. It holds 89 reactions and 38 genes.
The model file names no subsystems; reactions are grouped by the subsystem or pathway that their identifiers have in BiGG, VMH, KEGG or MetaCyc, so a group may be only a fragment of its pathway.

1. 3'-nucleotidase (UMP) (periplasm) (3NTD2pp), EC 3.1.3.6
   3 UMP + H2O -> Phosphate + Uridine  (periplasm)
   Genes: k141_6_27

2. 3'-nucleotidase (CMP) (periplasm) (3NTD4pp), EC 3.1.3.6
   3 CMP + H2O -> Cytidine + Phosphate  (periplasm)
   Genes: k141_6_27

3. 3'-nucleotidase (AMP) (periplasm) (3NTD7pp), EC 3.1.3.6
   3 AMP + H2O -> Adenosine + Phosphate  (periplasm)
   Genes: k141_6_27

4. 3'-nucleotidase (GMP) (periplasm) (3NTD9pp), EC 3.1.3.6
   Guanosine 3 phosphate + H2O -> Guanosine + Phosphate  (periplasm)
   Genes: k141_6_27

5. Adenylate kinase (ADK1), EC 2.7.4.3
   AMP + ATP <-> 2 ADP  (cytosol)
   Genes: k141_26_274

6. Adentylate kinase (GTP) (ADK3), EC 2.7.4.10, 2.7.4.4
   AMP + GTP <-> ADP + GDP  (cytosol)
   Genes: k141_26_274 or k141_26_86

7. Adenylate cyclase (ADNCYC), EC 4.6.1.1
   ATP -> CAMP + Diphosphate  (cytosol)
   Genes: k141_27_98

8. 3',5'-cyclic-nucleotide phosphodiesterase (PDE1), EC 3.1.4.17, 3.1.4.53
   CAMP + H2O -> AMP + H+  (cytosol)

9. Adenosine kinase (ADNK1), EC 2.7.1.20, 2.7.1.74
   Adenosine + ATP -> ADP + AMP + H+  (cytosol)
   Genes: k141_26_274

10. ADPribose diphosphatase (ADPRDP), EC 3.6.1.13
   ADPribose + H2O -> AMP + 2 H+ + Alpha-D-Ribose 5-phosphate  (cytosol)
   Genes: k141_12_28

11. Adenine phosphoribosyltransferase (ADPT), EC 2.4.2.7, 2.4.2.8
   Adenine + 5-Phospho-alpha-D-ribose 1-diphosphate -> AMP + Diphosphate  (cytosol)
   Genes: k141_12_159 or k141_26_218

12. Ap4A synthetase (AP4AS), EC 2.7.7
   2 ATP + H+ -> P1,P4-Bis(5'-adenosyl) tetraphosphate + Diphosphate  (cytosol)
   Genes: k141_26_240

13. Ap4A hydrolase (AP4AH), EC 3.6.1.41
   P1,P4-Bis(5'-adenosyl) tetraphosphate + H2O -> 2 ADP + 2 H+  (cytosol)

14. ATP amine hydrolysis (spontaneous) (ATPHs), EC 3.5.4.17, 3.5.4.18
   ATP + H2O + H+ -> ITP + Ammonium  (cytosol)
   Genes: none (spontaneous)

15. Adentylate kinase (ITP) (ADK4)
   AMP + ITP <-> ADP + IDP  (cytosol)
   Genes: k141_26_274

16. Nucleoside triphosphate pyrophosphorylase (itp) (NTPP9), EC 3.6.1.-, 3.6.1.8, 3.6.1.9
   H2O + ITP -> H+ + IMP + Diphosphate  (cytosol)
   Genes: k141_28_23

17. Cytidylate kinase (CMP) (CYTK1), EC 2.7.4.14, 2.7.4.25
   ATP + CMP <-> ADP + CDP  (cytosol)
   Genes: k141_12_167

18. Nucleoside-diphosphate kinase (ATP:CDP) (NDPK3), EC 2.7.4.6
   ATP + CDP <-> ADP + CTP  (cytosol)
   Genes: k141_26_274

19. Nucleoside-triphosphatase (CTP) (NTP5), EC 3.6.1.15, 3.6.1.5
   CTP + H2O -> CDP + H+ + Phosphate  (cytosol)
   Genes: k141_28_24

20. Pyruvate kinase(4) (PYK4), EC 2.7.1.40
   CDP + H+ + Phosphoenolpyruvate -> CTP + Pyruvate  (cytosol)
   Genes: k141_12_24

21. Ribonucleoside triphosphate reductase  CTP (RNTR3), EC 1.17.4.2
   CTP + Reduced thioredoxin -> DCTP + H2O + Oxidized thioredoxin  (cytosol)
   Genes: k141_27_307 or k141_32_61 or (k141_27_306 and k141_27_307)

22. DCTP deaminase (DCTPD), EC 3.5.4.13
   DCTP + H2O + H+ -> DUTP + Ammonium  (cytosol)
   Genes: k141_26_209 or k141_8_12

23. DUTP diphosphatase (DUTPDP), EC 3.6.1.-, 3.6.1.23, 3.6.1.9
   DUTP + H2O -> DUMP + H+ + Diphosphate  (cytosol)
   Genes: k141_27_150 or k141_27_65 or k141_28_23

24. 5'-nucleotidase (dUMP) (NTD1), EC 3.1.3.5, 3.1.3.89
   DUMP + H2O -> Deoxyuridine + Phosphate  (cytosol)
   Genes: k141_26_81

25. Thymidylate synthase (TMDS), EC 2.1.1.45
   DUMP + 5,10-Methylenetetrahydrofolate -> 7,8-Dihydrofolate + DTMP  (cytosol)
   Genes: k141_26_228

26. DTMP kinase (DTMPK), EC 2.7.4.12, 2.7.4.13, 2.7.4.9
   ATP + DTMP <-> ADP + DTDP  (cytosol)
   Genes: k141_28_88

27. Nucleoside-diphosphate kinase (ATP:dTDP) (NDPK4), EC 2.7.4.6
   ATP + DTDP <-> ADP + DTTP  (cytosol)
   Genes: k141_26_274

28. Nucleoside triphosphate pyrophosphorylase (dttp) (NTPP7), EC 3.6.1.19, 3.6.1.9
   DTTP + H2O -> DTMP + H+ + Diphosphate  (cytosol)
   Genes: k141_27_150

29. 5'-nucleotidase (dTMP) (NTD5), EC 3.1.3.35, 3.1.3.5, 3.1.3.89
   DTMP + H2O -> Phosphate + Thymidine  (cytosol)
   Genes: k141_26_81

30. Thymidine kinase (ATP:thymidine) (TMDK1), EC 2.7.1.145, 2.7.1.21
   ATP + Thymidine -> ADP + DTMP + H+  (cytosol)
   Genes: k141_28_88

31. RE2954 (PYK6)
   DTDP + H+ + Phosphoenolpyruvate -> DTTP + Pyruvate  (cytosol)
   Genes: k141_12_24

32. Uridylate kinase (dUMP) (URIDK2r), EC 2.7.4.13, 2.7.4.4, 2.7.4.9
   ATP + DUMP <-> ADP + DUDP  (cytosol)
   Genes: k141_12_135 or k141_12_167 or k141_28_88

33. Nucleoside-diphosphate kinase (ATP:dUDP) (NDPK6), EC 2.7.4.6
   ATP + DUDP <-> ADP + DUTP  (cytosol)
   Genes: k141_26_274

34. Nucleoside-diphosphate kinase (ATP:dCDP) (NDPK7), EC 2.7.4.6
   ATP + DCDP <-> ADP + DCTP  (cytosol)
   Genes: k141_26_274

35. Nucleoside triphosphate pyrophosphorylase (dctp) (NTPP3), EC 3.6.1.12, 3.6.1.65, 3.6.1.9
   DCTP + H2O -> DCMP + H+ + Diphosphate  (cytosol)
   Genes: k141_27_150

36. Cytidylate kinase (dCMP) (CYTK2), EC 2.7.4.13, 2.7.4.14, 2.7.4.25
   ATP + DCMP <-> ADP + DCDP  (cytosol)
   Genes: k141_12_167

37. Ribonucleoside-triphosphate reductase (CTP) (flavodoxin) (RNTR3c)
   CTP + Flavodoxin (reduced) - obsolete -> DCTP + Flavodoxin (oxidized) - obsolete + H2O  (cytosol)
   Genes: k141_27_307 or (k141_27_306 and k141_27_307)

38. Ribonucleoside-diphosphate reductase (CDP) (RNDR3), EC 1.17.4.1
   CDP + Reduced thioredoxin -> DCDP + H2O + Oxidized thioredoxin  (cytosol)
   Genes: k141_32_61

39. Deoxyadenylate kinase (DADK), EC 2.7.4.11, 2.7.4.13, 2.7.4.3
   ATP + DAMP <-> ADP + DADP  (cytosol)
   Genes: k141_26_274

40. Nucleoside-diphosphate kinase (ATP:dADP) (NDPK8), EC 2.7.4.6
   ATP + DADP <-> ADP + DATP  (cytosol)
   Genes: k141_26_274

41. DATP amine hydrolysis (spontaneous) (DATPHs)
   DATP + H2O + H+ -> DITP(4-) + Ammonium  (cytosol)
   Genes: none (spontaneous)

42. Nucleoside triphosphate pyrophosphorylase (ditp) (NTPP10), EC 3.6.1.-, 3.6.1.66
   DITP(4-) + H2O -> DIMP C10H12N4O7P + H+ + Diphosphate  (cytosol)
   Genes: k141_28_23

43. 5'-nucleotidase (dIMP) (NTD12)
   DIMP C10H12N4O7P + H2O -> Deoxyinosine + Phosphate  (cytosol)

44. Purine-nucleoside phosphorylase (Deoxyinosine) (PUNP6), EC 2.4.2.1, 2.4.2.4
   Deoxyinosine + Phosphate <-> 2-Deoxy-D-ribose 1-phosphate + Hypoxanthine  (cytosol)

45. Hypoxanthine phosphoribosyltransferase (Hypoxanthine) (HXPRT), EC 2.4.2.8
   Hypoxanthine + 5-Phospho-alpha-D-ribose 1-diphosphate -> IMP + Diphosphate  (cytosol)
   Genes: k141_26_218

46. Purine-nucleoside phosphorylase (Inosine) (PUNP5), EC 2.4.2.1, 2.4.2.15
   Inosine + Phosphate <-> Hypoxanthine + Alpha-D-Ribose 1-phosphate  (cytosol)

47. Deoxycytidine deaminase (DCYTD), EC 3.5.4.5
   Deoxycytidine + H2O + H+ -> Deoxyuridine + Ammonium  (cytosol)
   Genes: k141_26_209

48. Diguanylate cyclase (DGUNC)
   2 GTP -> Cyclic diguanosine monophosphate + 2 Diphosphate  (cytosol)
   Genes: k141_12_12 or k141_16_6 or k141_26_338

49. Dihydrouracil dehydrogenase (NAD) (DURADx), EC 1.3.1.1
   5,6-dihydrouracil + NAD+ <-> H+ + NADH + Uracil  (cytosol)
   Genes: k141_24_66

50. Uracil phosphoribosyltransferase (UPPRT), EC 2.4.2.9
   5-Phospho-alpha-D-ribose 1-diphosphate + Uracil -> Diphosphate + UMP  (cytosol)
   Genes: k141_24_138

51. 5'-nucleotidase (UMP) (NTD2), EC 3.1.3.5
   H2O + UMP -> Phosphate + Uridine  (cytosol)
   Genes: k141_26_81

52. UMP kinase (UMPK), EC 2.7.4.14, 2.7.4.22, 2.7.4.4
   ATP + UMP <-> ADP + UDP  (cytosol)
   Genes: k141_12_135 or k141_12_167 or (k141_12_135 and k141_12_167)

53. GTP diphosphohydrolase (GTPH1), EC 3.6.1.5
   GTP + 2 H2O -> GMP + 2 H+ + 2 Phosphate  (cytosol)
   Genes: k141_27_64

54. Guanylate kinase (GMP:ATP) (GK1), EC 2.7.4.8
   ATP + GMP <-> ADP + GDP  (cytosol)
   Genes: k141_26_86

55. GTP amine hydrolysis (spontaneous) (GTPHs)
   GTP + H2O + H+ -> Ammonium + XTP  (cytosol)
   Genes: none (spontaneous)

56. Nucleoside triphosphate pyrophosphorylase (xtp) (NTPP11), EC 3.6.1.-, 3.6.1.66
   H2O + XTP -> H+ + Diphosphate + Xanthosine 5'-phosphate  (cytosol)
   Genes: k141_28_23

57. Guanylate cyclase (GUACYC), EC 4.6.1.1, 4.6.1.2
   GTP -> 3',5'-Cyclic GMP + Diphosphate  (cytosol)
   Genes: k141_16_6

58. 3',5'-cyclic-nucleotide phosphodiesterase (PDE4), EC 3.1.4.17, 3.1.4.35
   3',5'-Cyclic GMP + H2O -> GMP + H+  (cytosol)
   Genes: k141_16_6

59. Guanine phosphoribosyltransferase (GUAPRT), EC 2.4.2.22, 2.4.2.7, 2.4.2.8
   Guanine + 5-Phospho-alpha-D-ribose 1-diphosphate -> GMP + Diphosphate  (cytosol)
   Genes: k141_12_159 or k141_26_218

60. Inosine hydrolase (INSH), EC 3.2.2.1, 3.2.2.2, 3.2.2.8
   H2O + Inosine -> Hypoxanthine + D-Ribose  (cytosol)
   Genes: k141_16_82 or k141_27_246

61. Linear diguanylate phosphodiesterase (LDGUNPD)
   5-Phosphoguanylyl(3->5)guanosine + H2O -> 2 GMP + H+  (cytosol)
   Genes: k141_16_6

62. Nucleoside-diphosphate kinase (ATP:GDP) (NDPK1), EC 2.7.4.6
   ATP + GDP <-> ADP + GTP  (cytosol)
   Genes: k141_26_274

63. Nucleoside-diphosphate kinase (ATP:UDP) (NDPK2), EC 2.7.4.6
   ATP + UDP <-> ADP + UTP  (cytosol)
   Genes: k141_26_274

64. Nucleoside triphosphate pyrophosphorylase (utp) (NTPP8), EC 3.6.1.8, 3.6.1.9
   H2O + UTP -> H+ + Diphosphate + UMP  (cytosol)
   Genes: k141_28_23

65. Ribonucleoside triphosphate reductase  UTP (RNTR4), EC 1.17.4.2
   Reduced thioredoxin + UTP -> DUTP + H2O + Oxidized thioredoxin  (cytosol)
   Genes: k141_27_307 or k141_32_61 or (k141_27_306 and k141_27_307)

66. Ribonucleoside-triphosphate reductase (UTP) (flavodoxin) (RNTR4c)
   Flavodoxin (reduced) - obsolete + UTP -> DUTP + Flavodoxin (oxidized) - obsolete + H2O  (cytosol)
   Genes: k141_27_307 or (k141_27_306 and k141_27_307)

67. Nicotinate-nucleotide adenylyltransferase (NNATr), EC 2.7.7.1, 2.7.7.18
   ATP + H+ + Nicotinate D-ribonucleotide <-> Deamino-NAD+ + Diphosphate  (cytosol)
   Genes: k141_21_113

68. 5'-nucleotidase (UMP) (NTD2pp), EC 3.1.3.5
   H2O + UMP -> Phosphate + Uridine  (periplasm)
   Genes: k141_6_27

69. 5'-nucleotidase (CMP) (NTD4pp), EC 3.1.3.5, 3.1.3.91
   CMP + H2O -> Cytidine + Phosphate  (periplasm)
   Genes: k141_6_27

70. 5'-nucleotidase (AMP) (NTD7pp), EC 3.1.3.5
   AMP + H2O -> Adenosine + Phosphate  (periplasm)
   Genes: k141_6_27

71. 5'-nucleotidase (GMP) (NTD9pp), EC 3.1.3.5
   GMP + H2O -> Guanosine + Phosphate  (periplasm)
   Genes: k141_6_27

72. Nucleoside-triphosphatase (GTP) (NTP3), EC 3.6.1.15, 3.6.1.5, 3.6.5.1, 3.6.5.2, 3.6.5.3, 3.6.5.4, 3.6.5.5, 3.6.5.6
   GTP + H2O -> GDP + H+ + Phosphate  (cytosol)
   Genes: k141_26_262 or k141_26_93 or k141_27_177 or (k141_26_92 and k141_26_93)

73. Nucleoside triphosphate pyrophosphorylase (gtp) (NTPP2), EC 3.6.1.-, 3.6.1.8, 3.6.1.9
   GTP + H2O -> GMP + H+ + Diphosphate  (cytosol)
   Genes: k141_28_23

74. Nucleoside triphosphate tripolyhydrolase (NTPTP2)
   GTP + H2O -> Guanosine + Inorganic triphosphate  (cytosol)
   Genes: k141_26_130

75. Pyruvate kinase(2) (PYK2), EC 2.7.1.40
   H+ + Phosphoenolpyruvate + UDP -> Pyruvate + UTP  (cytosol)
   Genes: k141_12_24

76. Pyruvate kinase(3) (PYK3), EC 2.7.1.40
   GDP + H+ + Phosphoenolpyruvate -> GTP + Pyruvate  (cytosol)
   Genes: k141_12_24

77. Ribonucleoside-diphosphate reductase (ADP) (RNDR1), EC 1.17.4.1
   ADP + Reduced thioredoxin -> DADP + H2O + Oxidized thioredoxin  (cytosol)
   Genes: k141_32_61

78. Ribonucleoside-diphosphate reductase (GDP) (RNDR2), EC 1.17.4.1
   GDP + Reduced thioredoxin -> DGDP + H2O + Oxidized thioredoxin  (cytosol)
   Genes: k141_32_61

79. Deoxyguanylate kinase (dGMP:ATP) (DGK1), EC 2.7.4.12, 2.7.4.13, 2.7.4.8
   ATP + DGMP <-> ADP + DGDP  (cytosol)
   Genes: k141_26_86

80. Nucleoside-diphosphate kinase (ATP:dGDP) (NDPK5), EC 2.7.4.6
   ATP + DGDP <-> ADP + DGTP  (cytosol)
   Genes: k141_26_274

81. Nucleoside triphosphate pyrophosphorylase (dgtp) (NTPP1), EC 3.6.1.-, 3.6.1.19, 3.6.1.9
   DGTP + H2O -> DGMP + H+ + Diphosphate  (cytosol)
   Genes: k141_28_23

82. Nucleoside triphosphate tripolyhydrolase (NTPTP1), EC 3.1.5.1
   DGTP + H2O -> Deoxyguanosine + Inorganic triphosphate  (cytosol)
   Genes: k141_26_130

83. Ribonucleoside-diphosphate reductase (UDP) (RNDR4), EC 1.17.4.1
   Reduced thioredoxin + UDP -> DUDP + H2O + Oxidized thioredoxin  (cytosol)
   Genes: k141_32_61

84. Ribonucleoside triphosphate reductase  ATP (RNTR1), EC 1.17.4.2
   ATP + Reduced thioredoxin -> DATP + H2O + Oxidized thioredoxin  (cytosol)
   Genes: k141_27_307 or k141_32_61 or (k141_27_306 and k141_27_307)

85. Ribonucleoside-triphosphate reductase (ATP) (flavodoxin) (RNTR1c)
   ATP + Flavodoxin (reduced) - obsolete -> DATP + Flavodoxin (oxidized) - obsolete + H2O  (cytosol)
   Genes: k141_27_307 or (k141_27_306 and k141_27_307)

86. Ribonucleoside triphosphate reductase  GTP (RNTR2), EC 1.17.4.2
   GTP + Reduced thioredoxin -> DGTP + H2O + Oxidized thioredoxin  (cytosol)
   Genes: k141_27_307 or k141_32_61 or (k141_27_306 and k141_27_307)

87. Ribonucleoside-triphosphate reductase (GTP) (flavodoxin) (RNTR2c)
   Flavodoxin (reduced) - obsolete + GTP -> DGTP + Flavodoxin (oxidized) - obsolete + H2O  (cytosol)
   Genes: k141_27_307 or (k141_27_306 and k141_27_307)

88. Xanthosine hydrolase (XTSNH), EC 3.2.2.1
   H2O + Xanthosine -> D-Ribose + Xanthine  (cytosol)
   Genes: k141_27_246

89. Xanthine phosphoribosyltransferase (XPPT), EC 2.4.2.22, 2.4.2.8
   5-Phospho-alpha-D-ribose 1-diphosphate + Xanthine -> Diphosphate + Xanthosine 5'-phosphate  (cytosol)
   Genes: k141_12_39 or k141_26_218